Path2Models BMID000000141352: Reactions with no subsystem
Organism: Eggerthella sp. (strain YY7918)
19 reactions and 35 genes.

1. succinate:acceptor oxidoreductase (MNXR56677_i), EC 1.3.99.1
   AH2 + fumarate(2-) ⇌ succinate(2-) + an oxidized electron acceptor  (intracellular)
   Genes: EGYY_03360 or EGYY_08670 or EGYY_10780 or EGYY_10790 or EGYY_15760 or EGYY_20570 or EGYY_23260 or EGYY_26680

2. O3-acetyl-L-serine:thiosulfate 2-amino-2-carboxyethyltransferase (reducing, L-cysteine-forming) (MNXR15807_i), EC 2.5.1.47, 2.5.1.49, 4.2.99.8
   H(+) + thioredoxin + trioxidosulfanidosulfate(1-) + O-acetyl-L-serine zwitterion ⇌ thioredoxin disulfide + acetate + L-cysteine zwitterion + HSO(3)(-)  (intracellular)
   Genes: EGYY_04190 or EGYY_23940

3. citrate oxaloacetate-lyase (forming acetate from the pro-S carboxymethyl group of citrate) (MNXR1171_i), EC 4.1.3.6
   citrate ⇌ acetate + oxaloacetate  (intracellular)
   Genes: EGYY_27620

4. 2-Acetolactate pyruvate-lyase (carboxylating) (MNXR56370_i), EC 2.2.1.6
   pyruvate + 2-Hydroxyethyl-ThPP ⇌ H(+) + 2-acetyllactate + Thiamine diphosphate  (intracellular)
   Genes: EGYY_16550 or EGYY_18320 or EGYY_18330

5. methanol:hydrogen-peroxide oxidoreductase (MNXR4427_i), EC 1.11.1.21, 1.11.1.6, 1.11.1.7
   2 H2O + formaldehyde ⇌ methanol + hydrogen peroxide  (intracellular)
   Genes: EGYY_22190

6. Coenzyme B:coenzyme M:methanophenazine oxidoreductase (MNXR36583_i), EC 1.8.98.1
   coenzyme M + Coenzyme B ⇌ CoM-S-S-CoB(4-)  (intracellular)
   Genes: EGYY_10800

7. R07464 (MNXR17318_i)
   4-methyl-5-(2-phosphonatooxyethyl)thiazole(2-) ⇌ C15815 + 1-deoxy-D-xylulose 5-phosphate(2-) + L-tyrosine zwitterion  (intracellular)
   Genes: EGYY_15670

8. citrate hydroxymutase (MNXR30608_i), EC 4.2.1.3
   isocitrate(3-) ⇌ citrate  (intracellular)
   Genes: EGYY_04130

9. 2-oxoglutarate:[dihydrolipoyllysine-residue succinyltransferase]-lipoyllysine 2-oxidoreductase (decarboxylating, acceptor-succinylating) (MNXR48458_i), EC 1.2.4.2
   2 H(+) + 2-oxoglutarate + Enzyme N6-(lipoyl)lysine ⇌ CO(2) + [Dihydrolipoyllysine-residue succinyltransferase] S-succinyldihydrolipoyllysine  (intracellular)
   Genes: EGYY_13470 or EGYY_13480 or EGYY_13490 or EGYY_13500

10. pyruvate:NAD+ 2-oxidoreductase (CoA-acetylating) (MNXR4132_i), EC 1.2.1.-, 1.2.1.51, 1.2.4.1, 1.8.1.4, 2.3.1.12
   CoA + pyruvate + NAD(+) ⇌ NADH(2-) + CO(2) + acetyl-CoA(4-)  (intracellular)
   Genes: EGYY_23120 or EGYY_23130 or EGYY_23140

11. Acetyl-CoA:carbon-dioxide ligase (ADP-forming) (MNXR48676_i), EC 6.4.1.2
   acetyl-CoA(4-) + Carboxybiotin-carboxyl-carrier protein ⇌ malonyl-CoA(5-) + Holo-[carboxylase]  (intracellular)
   Genes: EGYY_02570 or EGYY_02580 or EGYY_05880 or EGYY_19570

12. biotin-carboxyl-carrier-protein:carbon-dioxide ligase (ADP-forming) (MNXR48675_i), EC 6.3.4.14
   ATP + bicarbonate + Holo-[carboxylase] ⇌ Carboxybiotin-carboxyl-carrier protein + ADP + phosphate  (intracellular)
   Genes: EGYY_02570 or EGYY_05880 or EGYY_02580 or EGYY_19570

13. Tetrahydrosarcinapterin + Acetyl-CoA <=> 5-Methyl-H4SPT + CoA + CO (R10219_i), EC 2.3.1.-
   5,6,7,8-tetrahydrosarcinapterin + acetyl-CoA(4-) ⇌ 5-methyltetrahydrosarcinapterin(4-) + CoA + carbon monoxide(1+)  (intracellular)
   Genes: EGYY_27250

14. 2-Oxoglutarate dehydrogenase complex (MNXR595_i), EC 1.2.1.52, 1.2.4.2, 1.8.1.4, 2.3.1.61
   CoA + 2-oxoglutarate + NAD(+) ⇌ NADH(2-) + CO(2) + succinyl-CoA(5-)  (intracellular)
   Genes: EGYY_13470 or EGYY_13480 or EGYY_13490 or EGYY_13500

15. R09094 (MNXR55423_i)
   H(+) + formate ⇌ CO(2) + H2  (intracellular)
   Genes: EGYY_05490

16. RXN-13158.c (MNXR5662_i), EC 1.1.1.85
   NAD(+) + (2R,3S)-3-isopropylmalate(2-) ⇌ NADH(2-) + CO(2) + 4-methyl-2-oxopentanoate  (intracellular)
   Genes: EGYY_22200

17. L-Histidinol:NAD+ oxidoreductase (MNXR2968_i), EC 1.1.1.23
   3 H(+) + 2 NADH(2-) + L-histidine zwitterion ⇌ L-histidinol(1+) + H2O + 2 NAD(+)  (intracellular)
   Genes: EGYY_20080

18. 3-isopropylmalate dehydratase (MNXR6217_i), EC 4.2.1.33
   (2S)-2-isopropylmalate(2-) ⇌ (2R,3S)-3-isopropylmalate(2-)  (intracellular)
   Genes: EGYY_22220 or EGYY_22210

19. BIOMASS_REACTION
   glycine + L-tyrosine zwitterion + L-aspartate(1-) + L-lysinium(1+) + L-threonine zwitterion + L-isoleucine zwitterion + L-leucine zwitterion + L-valine zwitterion + L-argininium(1+) + L-asparagine zwitterion + glutamate(1-) + L-glutamine zwitterion + L-proline + L-histidine zwitterion + L-alanine zwitterion + L-serine + L-cysteine zwitterion + L-methionine zwitterion + L-phenylalanine + L-tryptophan zwitterion + AMP + GMP(3-) + CMP + UMP(2-) + dAMP + dGMP(2-) + dCMP(2-) + dTMP + glycogen + ATP → ADP + phosphate + biomass  (biomass)

Genes: EGYY_03360, EGYY_08670, EGYY_10780, EGYY_10790, EGYY_15760, EGYY_20570, EGYY_23260, EGYY_26680, EGYY_02570, EGYY_05880, EGYY_02580, EGYY_19570, EGYY_04190, EGYY_23940, EGYY_16550, EGYY_18320, EGYY_18330, EGYY_22190, EGYY_10800, EGYY_15670, EGYY_04130, EGYY_23120, EGYY_23130, EGYY_23140, EGYY_13470, EGYY_13480, EGYY_13490, EGYY_13500, EGYY_27620, EGYY_27250, EGYY_05490, EGYY_22200, EGYY_22220, EGYY_22210, EGYY_20080